Zeatin biosynthesis in Desulfomonile tiedjei (strain ATCC 49306 / DSM 6799 / DCB-1)
Subsystem of Path2Models BMID000000142679, a genome-scale metabolic model of Desulfomonile tiedjei (strain ATCC 49306 / DSM 6799 / DCB-1). It holds 1 reaction and 1 gene.
The model assigns no subsystems; reactions are grouped by the KEGG pathway of their KEGG reaction, so a group may be only a fragment of its pathway. Arrows are two-way because the pipeline did not curate directions.

- Dimethylallyl diphosphate + polynucleotide <=> diphosphate(3-) + tRNA containing 6-isopentenyladenosine in the intracellular. delta2-isopentenyl-diphosphate:tRNA isopentenyltransferase (EC 2.5.1.75, 2.5.1.8), encoded by Desti_4697. KEGG R01122.